Flagellar assembly - Chlamydia trachomatis E/SotonE4
KEGG pathway ctre02040
Organism: Chlamydia trachomatis E/SotonE4 (Prokaryotes > Bacteria > Chlamydiota > Chlamydia)
Genes are placed on KEGG's reference pathway by orthology. The organism may not use every step.
Class: Cellular Processes > Cell motility

Genes
- SOTONE4_00763: type III secretion system protein [K02409]
- SOTONE4_00762: hypothetical protein [K02411]
- SOTONE4_00761: type III secretion system ATPase [K02412; EC 7.4.2.8]
- SOTONE4_00711: type III secretion system protein [K02417]
- SOTONE4_00064: type III secretion system protein [K02400]
- SOTONE4_00650: RNA polymerase sigma factor [K03086]
- SOTONE4_00644: RNA polymerase factor sigma-54 [K03092]
- SOTONE4_00065: RNA polymerase sigma factor sigma-28 [K02405]
